AGORA2 Enterococcus faecalis M7: Arginine and proline metabolism
Organism: Enterococcus faecalis M7
24 reactions and 40 genes.

reaction | equation | compartment | EC | gene rule | PMID
5DOAN: 5-deoxyadenosine nuclosidase | 5-Deoxyadenosine + H2O -> 5-deoxyribose + Adenine | cytosol | - | - | -
ADMDC: Adenosylmethionine Decarboxylase | S-Adenosyl-L-methionine + H+ -> S-Adenosylmethioninamine + CO2 | cytosol | 4.1.1.50 | - | -
AGMD: Agmantine deiminase | agmatinium(2+) + H2O -> N-Carbamoylputrescine + Ammonium | cytosol | 3.5.3.12 | WP_002364800.1 or EFM7_RS09240 | -
ARGDA: Arginine deiminase | L-arginine + H2O -> L-citrulline + Ammonium | cytosol | 3.5.3.6 | (WP_002356129.1 or EFM7_RS16220) or (WP_002356129.1 or EFM7_RS16220) | -
CBMKr: Carbamate kinase | ATP + CO2 + Ammonium <-> ADP + Carbamoyl phosphate + 2 H+ | cytosol | 2.7.2.2 | EFM7_RS14655 or WP_002413282.1 or WP_002355590.1 or EFM7_RS16230 or EFM7_RS04345 or EFM7_RS09245 | -
ACOCT: N-acetylornithine carbamoyltransferase | N(2)-acetyl-L-ornithine + Carbamoyl phosphate -> N-Acetyl-L-citrulline + phosphate | cytosol | 2.1.3.9 | WP_002360299.1 or EFM7_RS13765 | -
EHGLAT: L-Erythro-4-Hydroxyglutamate:2-Oxoglutarate Aminotransferase | 2-Oxoglutarate + erythro-4-hydroxy-L-glutamate(1-) -> 4-hydroxy-2-oxoglutarate(2-) + L-glutamate | cytosol | 2.6.1.1 | WP_002359774.1 or WP_002355768.1 or EFM7_RS05675 or EFM7_RS11285 or EFM7_RS16275 | -
DDPGA: 2-dehydro-3-deoxy-phosphogluconate aldolase | 4-hydroxy-2-oxoglutarate(2-) <-> glyoxylate + Pyruvate | cytosol | 4.1.2.14 | ((EFM7_RS04180 or EFM7_RS14825) and (EFM7_RS04180 or EFM7_RS14825 or WP_002359031.1)) or (EFM7_RS14825 or WP_002359031.1 or EFM7_RS04180) | -
GLU5K: glutamate 5-kinase | ATP + L-glutamate -> ADP + L-Glutamate 5-phosphate | cytosol | 2.7.2.11 | 1111677.3.2376.peg | -
G5SDr: Glutamate-5-semialdehyde dehydrogenase, reversible | L-Glutamate 5-phosphate + H+ + NADPH <-> L-Glutamate 5-semialdehyde + NADP+ + phosphate | cytosol | 1.2.1.41 | 1111677.3.2377.peg | -
ORNTAC: ornithine transacetylase | N(2)-acetyl-L-ornithine + L-glutamate <-> N-acetyl-L-glutamate(2-) + Ornithine | cytosol | 2.3.1.35 | 1111677.3.153_17.peg or 1111677.3.2437_17.peg or 1111677.3.2438_17.peg | -
ARGAMDTR: L-Arginine:glycine amidinotransferase | 4-Aminobutanoate + L-arginine <-> 4-Guanidinobutanoate + Ornithine | cytosol | - | EFM7_RS16110 | -
4GBTAH: 4-Guanidinobutanoate amidinohydrolase | 4-Guanidinobutanoate + H2O <-> 4-Aminobutanoate + Urea | cytosol | - | EFM7_RS0103350 or EFM7_RS14620 or EFM7_RS0103355 or EFM7_RS14675 | -
ORNCD: ornithine cyclodeaminase | Ornithine -> Ammonium + L-proline | cytosol | 4.3.1.12 | 1111677.3.2568.peg | -
P5CRyr: L-ProlineNADP+ 5-oxidoreductase | NADP+ + L-proline <-> 1-Pyrroline-5-carboxylate + 2 H+ + NADPH | cytosol | 1.5.1.2 | EFM7_RS11545 or EFM7_RS06970 or WP_002362189.1 or WP_002388904.1 | -
PRO1x: L-ProlineNAD+ 5-Oxidoreductase | NAD+ + L-proline -> 1-Pyrroline-5-carboxylate + 2 H+ + NADH | cytosol | 1.5.1.2, 1.5.99.8 | WP_002388904.1 or WP_002362189.1 or EFM7_RS06970 or EFM7_RS11545 | -
ORNTA: ornithine transaminase | 2-Oxoglutarate + Ornithine -> L-Glutamate 5-semialdehyde + L-glutamate | cytosol | 2.6.1.13 | - | -
GGGABADr: gamma-glutamyl-gamma aminobutyric acid dehydrogenase | gamma-glutamyl-gamma-butyraldehyde + H2O + NADP+ <-> gamma-glutamyl-gamma aminobutyric acid + 2 H+ + NADPH | cytosol | 1.2.1.- | EFM7_RS12115 or WP_002381968.1 | -
GGGABARr: Gamma-glutamyl-gamma aminobutyric acid dehydrogenase, NAD | gamma-glutamyl-gamma-butyraldehyde + H2O + NAD+ <-> gamma-glutamyl-gamma aminobutyric acid + 2 H+ + NADH | cytosol | 1.2.1.- | WP_002381968.1 or EFM7_RS12115 | -
GSPMDA: Glutathionylspermidine amidase | Glutathionylspermidine + H2O -> Reduced glutathione + Spermidine | cytosol | 3.5.1.78 | WP_002413498.1 | -
PSCNABT: Spermidine:putrescine 4-aminobutyltransferase | Putrescine + Spermidine <-> trimethylenediaminium + Homospermidine | cytosol | - | WP_014525063.1 | -
PTRCABT: Putrescine:putrescine 4-aminobutyltransferase (ammonia-forming) | 2 Putrescine <-> Homospermidine + Ammonium | cytosol | - | WP_014525063.1 | -
MTAN: methylthioadenosine nucleosidase | 5-Methylthioadenosine + H2O -> 5-Methylthio-D-ribose + Adenine | cytosol | 3.2.2.16 | EFM7_RS05490 and EFM7_RS05490 | -
SADH: Succinylarginine dihydrolase | 2 H2O + 2 H+ + N2-Succinyl-L-arginine -> CO2 + 2 Ammonium + N2-Succinyl-L-ornithine | cytosol | 2.6.1.69 | EFM7_RS16220 or WP_002356129.1 | -